One subsystem of 1316254.3 (emmamglass/PATHGENN), a genome-scale metabolic model of Veillonella parvula HSIVP1: 7 reactions and 8 genes.
The model file names no subsystems; reactions are grouped by the subsystem or pathway that their identifiers have in BiGG, VMH, KEGG or MetaCyc, so a group may be only a fragment of its pathway.
Gene identifiers with a prefix, such as vdn:NCTC11831_00392, appear to be sequence matches in KEGG and can belong to other species.

- 5'-Deoxy-5-fluorocytidine + H2O + H+ <-> Doxifluridine + NH3 in the cytosol. 5'-deoxy-5-fluorocytidine aminohydrolase (EC 3.5.4.5), encoded by vdn:NCTC11831_00392.
- 6-Methylmercaptopurine + PRPP <-> 6-Methylthioinosine-5'-monophosphate + PPi + H+ in the cytosol. 6-Methylthiopurine 5'-Monophosphate Ribonucleotide:Diphosphate Phospho-D-Ribosyltransferase (EC 2.4.2.8), encoded by vpr:Vpar_0503.
- Mercaptopurine + PRPP <-> 6-Thioinosine 5'-monophosphate + PPi + H+ in the cytosol. 6-Thioinosine 5'-Monophosphate:Diphosphate Phospho-D-Ribosyltransferase (EC 2.4.2.8), encoded by vpr:Vpar_0503.
- 6-Thioinosine 5'-monophosphate + H2O + NAD <-> 6-Thioxanthine 5'-monophosphate + NADH + H+ in the cytosol. 6-thioinosine 5'-monophosphate:NAD+ oxidoreductase (EC 1.1.1.205), encoded by paen:P40081_30355 or vpr:Vpar_1054 or pfu:PF0285 or bhl:Bache_0193.
- H2O + ATP + L-Glutamine + 6-Thioxanthine 5'-monophosphate <-> 6-Thioguanosine monophosphate + PPi + AMP + L-Glutamate + 3 H+ in the cytosol. 6-Thioxanthine 5'-Monophosphate:L-Glutamine Amido-Ligase (Amp-Forming) (EC 6.3.5.2), encoded by vpr:Vpar_0181.
- Thioguanine + PRPP <-> PPi + H+ + 6-Thioguanosine monophosphate in the cytosol. 6-Thioguanosine Monophosphate:Diphosphate Phospho-D-Ribosyltransferase (EC 2.4.2.8), encoded by vpr:Vpar_0503.
- 5-Fluorodihydrouracil + H2O <-> 2-Fluoro-3-ureidopropionic acid + H+ in the cytosol. 5,6-dihydro-5-fluorouracil amidohydrolase (EC 3.5.2.2), encoded by vdn:NCTC11831_00609.

Genes: paen:P40081_30355, vpr:Vpar_1054, pfu:PF0285, bhl:Bache_0193, vdn:NCTC11831_00392, vpr:Vpar_0181, vpr:Vpar_0503, vdn:NCTC11831_00609

Subsystem: Drug metabolism - other enzymes